One subsystem of AGORA2 Bacteroides vulgatus ERR2230128, a genome-scale metabolic model of Bacteroides vulgatus ERR2230128, version 2.01: 5 reactions and 5 genes.

reaction | equation | compartment | EC | gene rule | PMID
Glycolaldehyde dehydrogenase | glycolaldehyde + H2O + NAD+ <-> glycolate + 2 H+ + NADH | cytosol | 1.2.1.21 | ERR2230128.contigs.RAST.CDS.4505 | -
Glycolate dehydrogenase (NAD) | glyoxylate + H+ + NADH -> glycolate + NAD+ | cytosol | 1.1.1.26 | (ERR2230128.contigs.RAST.CDS.3206 or ERR2230128.contigs.RAST.CDS.1095) and (ERR2230128.contigs.RAST.CDS.1095 or ERR2230128.contigs.RAST.CDS.3206) | -
Glycolate Dehydrogenase (NADP) | glyoxylate + H+ + NADPH -> glycolate + NADP+ | cytosol | 1.1.1.79 | (ERR2230128.contigs.RAST.CDS.3206 or ERR2230128.contigs.RAST.CDS.1095) and (ERR2230128.contigs.RAST.CDS.3206 or ERR2230128.contigs.RAST.CDS.1095) | -
lacaldehyde reductase (S-propane-1,2-diol forming) | H+ + (S)-lactaldehyde + NADH <-> (S)-propane-1,2-diol + NAD+ | cytosol | 1.1.1.77 | ERR2230128.contigs.RAST.CDS.702 | -
Phosphoglycolate Phosphatase | 2-phosphonatoglycolate(3-) + H2O -> glycolate + phosphate | cytosol | 3.1.3.18 | ERR2230128.contigs.RAST.CDS.2023 | -

Genes: ERR2230128.contigs.RAST.CDS.4505, ERR2230128.contigs.RAST.CDS.3206, ERR2230128.contigs.RAST.CDS.1095, ERR2230128.contigs.RAST.CDS.702, ERR2230128.contigs.RAST.CDS.2023

Subsystem: Glyoxylate and dicarboxylate metabolism